Peptide metabolism in Moraxella catarrhalis 25240
Subsystem of AGORA2 Moraxella catarrhalis 25240, a genome-scale metabolic model of Moraxella catarrhalis 25240, version 2.01. It holds 18 reactions and 4 genes.
Reactions are grouped by the subsystem they have in other AGORA2 strains.

reaction | equation | compartment | EC | gene rule | PMID
Hydrolysis of L-alanyl-L-aspartate | L-alanyl-L-aspartate + H2O <=> L-alanine + L-aspartate | cytoplasm | 3.4.11.23 | Moraxella_catarrhalis_25240__.RAST.CDS.468 or Moraxella_catarrhalis_25240__.RAST.CDS.178 or Moraxella_catarrhalis_25240__.RAST.CDS.609 or Moraxella_catarrhalis_25240__.RAST.CDS.1874 | -
Hydrolysis of L-alanyl-L-glutamine | L-alanyl-L-glutamine + H2O <=> L-alanine + L-glutamine | cytoplasm | 3.4.11.23 | Moraxella_catarrhalis_25240__.RAST.CDS.468 or Moraxella_catarrhalis_25240__.RAST.CDS.178 or Moraxella_catarrhalis_25240__.RAST.CDS.609 or Moraxella_catarrhalis_25240__.RAST.CDS.1874 | -
Hydrolysis of L-alanyl-L-glutamate | L-alanyl-L-glutamate + H2O <=> L-alanine + L-glutamate | cytoplasm | 3.4.11.23 | Moraxella_catarrhalis_25240__.RAST.CDS.468 or Moraxella_catarrhalis_25240__.RAST.CDS.178 or Moraxella_catarrhalis_25240__.RAST.CDS.609 or Moraxella_catarrhalis_25240__.RAST.CDS.1874 | -
Hydrolysis of L-alanylglycine | L-alanylglycine + H2O <=> L-alanine + Glycine | cytoplasm | 3.4.11.23 | Moraxella_catarrhalis_25240__.RAST.CDS.468 or Moraxella_catarrhalis_25240__.RAST.CDS.178 or Moraxella_catarrhalis_25240__.RAST.CDS.609 or Moraxella_catarrhalis_25240__.RAST.CDS.1874 | -
Hydrolysis of L-alanyl-L-histidine | L-alanyl-L-histidine + H2O <=> L-alanine + L-histidine | cytoplasm | 3.4.11.23 | Moraxella_catarrhalis_25240__.RAST.CDS.468 or Moraxella_catarrhalis_25240__.RAST.CDS.178 or Moraxella_catarrhalis_25240__.RAST.CDS.609 or Moraxella_catarrhalis_25240__.RAST.CDS.1874 | -
Hydrolysis of L-alanyl-L-leucine | L-alanyl-L-leucine + H2O <=> L-alanine + L-leucine | cytoplasm | 3.4.11.23 | Moraxella_catarrhalis_25240__.RAST.CDS.468 or Moraxella_catarrhalis_25240__.RAST.CDS.178 or Moraxella_catarrhalis_25240__.RAST.CDS.609 or Moraxella_catarrhalis_25240__.RAST.CDS.1874 | -
Hydrolysis of L-alanyl-L-threonine | L-alanyl-L-threonine + H2O <=> L-alanine + L-threonine | cytoplasm | 3.4.11.23 | Moraxella_catarrhalis_25240__.RAST.CDS.468 or Moraxella_catarrhalis_25240__.RAST.CDS.178 or Moraxella_catarrhalis_25240__.RAST.CDS.609 or Moraxella_catarrhalis_25240__.RAST.CDS.1874 | -
Hydrolysis of L-methionyl-L-alanine | H2O + L-methionyl-L-alanine <=> L-alanine + L-methionine | cytoplasm | 3.4.11.23 | Moraxella_catarrhalis_25240__.RAST.CDS.468 or Moraxella_catarrhalis_25240__.RAST.CDS.178 or Moraxella_catarrhalis_25240__.RAST.CDS.609 or Moraxella_catarrhalis_25240__.RAST.CDS.1874 | -
Hydrolysis of Glycyl-L-methionine | Glycyl-L-methionine + H2O <=> Glycine + L-methionine | cytoplasm | 3.4.11.23 | Moraxella_catarrhalis_25240__.RAST.CDS.468 or Moraxella_catarrhalis_25240__.RAST.CDS.178 or Moraxella_catarrhalis_25240__.RAST.CDS.609 or Moraxella_catarrhalis_25240__.RAST.CDS.1874 | -
Hydrolysis of Glycyl-L-asparagine | Glycyl-L-asparagine + H2O <=> L-asparagine + Glycine | cytoplasm | 3.4.11.23 | Moraxella_catarrhalis_25240__.RAST.CDS.468 or Moraxella_catarrhalis_25240__.RAST.CDS.178 or Moraxella_catarrhalis_25240__.RAST.CDS.609 or Moraxella_catarrhalis_25240__.RAST.CDS.1874 | -
Hydrolysis of Glycyl-L-aspartate | Glycyl-L-aspartate + H2O <=> L-aspartate + Glycine | cytoplasm | 3.4.11.23 | Moraxella_catarrhalis_25240__.RAST.CDS.468 or Moraxella_catarrhalis_25240__.RAST.CDS.178 or Moraxella_catarrhalis_25240__.RAST.CDS.609 or Moraxella_catarrhalis_25240__.RAST.CDS.1874 | -
Hydrolysis of Glycyl-L-glutamine | Glycyl-L-glutamine + H2O <=> L-glutamine + Glycine | cytoplasm | 3.4.11.23 | Moraxella_catarrhalis_25240__.RAST.CDS.468 or Moraxella_catarrhalis_25240__.RAST.CDS.178 or Moraxella_catarrhalis_25240__.RAST.CDS.609 or Moraxella_catarrhalis_25240__.RAST.CDS.1874 | -
Hydrolysis of Glycyl-L-glutamate | Glycyl-L-glutamate + H2O <=> L-glutamate + Glycine | cytoplasm | 3.4.11.23 | Moraxella_catarrhalis_25240__.RAST.CDS.468 or Moraxella_catarrhalis_25240__.RAST.CDS.178 or Moraxella_catarrhalis_25240__.RAST.CDS.609 or Moraxella_catarrhalis_25240__.RAST.CDS.1874 | -
Hydrolysis of Glycylleucine | Glycylleucine + H2O <=> Glycine + L-leucine | cytoplasm | 3.4.11.2 | Moraxella_catarrhalis_25240__.RAST.CDS.468 or Moraxella_catarrhalis_25240__.RAST.CDS.178 or Moraxella_catarrhalis_25240__.RAST.CDS.609 or Moraxella_catarrhalis_25240__.RAST.CDS.1874 | -
Hydrolysis of Glycylphenylalanine | Glycylphenylalanine + H2O <=> Glycine + L-phenylalanine | cytoplasm | 3.4.11.2 | Moraxella_catarrhalis_25240__.RAST.CDS.468 or Moraxella_catarrhalis_25240__.RAST.CDS.178 or Moraxella_catarrhalis_25240__.RAST.CDS.609 or Moraxella_catarrhalis_25240__.RAST.CDS.1874 | -
Hydrolysis of Prolylglycine | Glycylproline + H2O <=> Glycine + L-proline | cytoplasm | 3.4.13.18 | Moraxella_catarrhalis_25240__.RAST.CDS.468 or Moraxella_catarrhalis_25240__.RAST.CDS.178 or Moraxella_catarrhalis_25240__.RAST.CDS.609 or Moraxella_catarrhalis_25240__.RAST.CDS.1874 | -
Hydrolysis of Glycyl-L-tyrosine | Glycyl-L-tyrosine + H2O <=> Glycine + L-tyrosine | cytoplasm | 3.4.11.23 | Moraxella_catarrhalis_25240__.RAST.CDS.468 or Moraxella_catarrhalis_25240__.RAST.CDS.178 or Moraxella_catarrhalis_25240__.RAST.CDS.609 or Moraxella_catarrhalis_25240__.RAST.CDS.1874 | -
Gly-Cys aminopeptidase | Gly-Cys + H2O => L-cysteine + Glycine | cytoplasm | - | Moraxella_catarrhalis_25240__.RAST.CDS.468 or Moraxella_catarrhalis_25240__.RAST.CDS.178 or Moraxella_catarrhalis_25240__.RAST.CDS.609 or Moraxella_catarrhalis_25240__.RAST.CDS.1874 | -